359787.11 (emmamglass/PATHGENN): Histidine metabolism
Organism: Staphylococcus aureus subsp. aureus JH1
15 reactions and 18 genes.
The model file names no subsystems; reactions are grouped by the subsystem or pathway that their identifiers have in BiGG, VMH, KEGG or MetaCyc, so a group may be only a fragment of its pathway.
Identifiers like sau:SA2471 are KEGG genes, often of other species, which seem to stand in for this genome's matching genes.

reaction | equation | compartment | EC | gene rule | PMID
rxn19213_c: Phosphoribosyladenosine Triphosphate:Pyrophosphate Phosphoribosyltransferase | PRPP + ATP -> Phosphoribosyl-ATP + PPi + H+ | cytosol | 2.4.2.17 | sau:SA2471 or lhw:BSQ49_08450 | -
rxn19898_c: Phosphoribosyl-Atp Pyrophosphatase | H2O + Phosphoribosyl-ATP -> Phosphoribosyl-AMP + PPi + 2 H+ | cytosol | 3.6.1.31 | sau:SA2464 | -
rxn30697_c: 1-(5-phospho-D-ribosyl)-AMP 1,6-hydrolase | H2O + Phosphoribosyl-AMP <-> phosphoribosylformiminoaicar-phosphate | cytosol | 3.5.4.19 | sau:SA2464 | -
rxn20608_c: 1-(5-Phosphoribosyl)-5-[(5-Phosphoribosylamino)Methylideneamino]Imidazole-4-Carboxamide Ketol-Isomerase | phosphoribosylformiminoaicar-phosphate <-> phosphoribulosylformimino-AICAR-phosphate | cytosol | 5.3.1.16 | sau:SA2466 | -
rxn19830_c: GLUTAMIDOTRANS-RXN | L-Glutamine + phosphoribulosylformimino-AICAR-phosphate -> L-Glutamate + H+ + D-erythro-imidazol-glycerol-phosphate + AICAR | cytosol | 2.4.2.-, 4.1.3.-, 4.3.2.10 | sau:SA2465 or sau:SA2467 | -
rxn38148_c: 5-Amino-2-oxopentanoate:2-oxoglutarate aminotransferase | L-Glutamate + imidazole acetol-phosphate <-> L-histidinol-phosphate + 2-Oxoglutarate | cytosol | 2.6.1.9 | sau:SA0679 or sau:SA2469 | -
rxn30698_c: HISTIDPHOS-RXN | H2O + L-histidinol-phosphate -> L-Histidinol + Phosphate | cytosol | 3.1.3.15 | dms:E8L03_09040 | -
rxn19896_c: Histidinol dehydrogenase | NAD + L-Histidinol <-> NADH + H+ + L-Histidinal | cytosol | 1.1.1.23 | sau:SA2470 | -
rxn19892_c: Histidinal dehydrogenase | L-Histidinal + H2O + NAD <-> NADH + 2 H+ + L-Histidine | cytosol | 1.1.1.23 | sau:SA2470 | -
rxn00867_c: L-Histidine Ammonia-Lyase (Urocanate-Forming) | L-Histidine -> Urocanate + NH3 | cytosol | 4.3.1.3 | sau:SA0008 | -
rxn02085_c: 4,5-Dihydro-4-oxo-5-imidazolepropanoate hydro-lyase | 4-Imidazolone-5-propanoate <-> H2O + Urocanate | cytosol | 4.2.1.49 | sau:SA2122 | -
rxn01639_c: N-Formimino-L-glutamate formiminohydrolase | Formamide + L-Glutamate -> N-Formimino-L-glutamate + H2O | cytosol | 3.5.3.8 | sau:SA2125 | -
rxn30708_c: D-erythro-1-(Imidazol-4-yl)glycerol 3-phosphate hydro-lyase | D-erythro-imidazol-glycerol-phosphate -> imidazole acetol-phosphate + H2O | cytosol | 4.2.1.19 | sau:SA2468 | -
rxn32516_c: Imidazole acetaldehyde:NAD+ oxidoreductase | Imidazole acetaldehyde + H2O + NAD <-> 4-Imidazoleacetate + NADH + 2 H+ | cytosol | 1.2.1.3 | sau:SA1924 or sah:SaurJH1_2010 or sau:SA0162 | -
rxn01642_c: 4-imidazolone-5-propanoate amidohydrolase | H2O + 4-Imidazolone-5-propanoate -> N-Formimino-L-glutamate | cytosol | 3.5.2.7 | sau:SA2121 | -

Genes: sau:SA2471, lhw:BSQ49_08450, sau:SA2468, sau:SA1924, sah:SaurJH1_2010, sau:SA0162, sau:SA2466, sau:SA0008, sau:SA0679, sau:SA2469, sau:SA2122, dms:E8L03_09040, sau:SA2465, sau:SA2467, sau:SA2470, sau:SA2121, sau:SA2125, sau:SA2464